Peptide metabolism in Bacillus cereus VD166
Subsystem of AGORA2 Bacillus cereus VD166, a genome-scale metabolic model of Bacillus cereus VD166, version 2.01. It holds 19 reactions and 10 genes.

reaction | equation | compartment | EC | gene rule | PMID
alpha-amino acid:NAD+ oxidoreductase (deaminating) | alpha-Amino acid + Water + Nicotinamide adenine dinucleotide ⇌ 2-Oxocarboxylate + Nicotinamide adenine dinucleotide - reduced + Ammonium | cytosol | - | WP_000171355.1 or IK9_RS03670 | -
Hydrolysis of L-alanyl-L-aspartate | L-alanyl-L-aspartate + Water ⇌ L-alanine + L-aspartate | cytosol | 3.4.11.23 | (IK9_RS16455 or IK9_RS25635 or IK9_RS22765 or WP_000022490.1) or IK9_RS20725 or (IK9_RS03490 or IK9_RS05150) or IK9_RS12420 | -
Hydrolysis of L-alanyl-L-glutamine | L-alanyl-L-glutamine + Water ⇌ L-alanine + L-glutamine | cytosol | 3.4.11.23 | (WP_000022490.1 or IK9_RS16455 or IK9_RS25635 or IK9_RS22765) or IK9_RS20725 or (IK9_RS03490 or IK9_RS05150) or IK9_RS12420 | -
Hydrolysis of L-alanyl-L-glutamate | L-alanyl-L-glutamate + Water ⇌ L-alanine + L-glutamate | cytosol | 3.4.11.23 | (IK9_RS22765 or IK9_RS25635 or IK9_RS16455 or WP_000022490.1) or IK9_RS20725 or (IK9_RS05150 or IK9_RS03490) or IK9_RS12420 | -
Hydrolysis of L-alanylglycine | L-alanylglycine + Water ⇌ L-alanine + Glycine | cytosol | 3.4.11.23 | (IK9_RS25635 or IK9_RS22765 or IK9_RS16455 or WP_000022490.1) or IK9_RS20725 or (IK9_RS03490 or IK9_RS05150) or IK9_RS12420 | -
Hydrolysis of L-alanyl-L-histidine | L-alanyl-L-histidine + Water ⇌ L-alanine + L-histidine | cytosol | 3.4.11.23 | (WP_000022490.1 or IK9_RS16455 or IK9_RS22765 or IK9_RS25635) or IK9_RS20725 or (IK9_RS03490 or IK9_RS05150) or IK9_RS12420 | -
Hydrolysis of L-alanyl-L-leucine | L-alanyl-L-leucine + Water ⇌ L-alanine + L-leucine | cytosol | 3.4.11.23 | (WP_000022490.1 or IK9_RS16455 or IK9_RS25635 or IK9_RS22765) or IK9_RS20725 or (IK9_RS05150 or IK9_RS03490) or IK9_RS12420 | -
Hydrolysis of L-alanyl-L-threonine | L-alanyl-L-threonine + Water ⇌ L-alanine + L-threonine | cytosol | 3.4.11.23 | (IK9_RS22765 or IK9_RS25635 or IK9_RS16455 or WP_000022490.1) or IK9_RS20725 or (IK9_RS05150 or IK9_RS03490) or IK9_RS12420 | -
Hydrolysis of L-methionyl-L-alanine | Water + L-methionyl-L-alanine ⇌ L-alanine + L-methionine | cytosol | 3.4.11.23 | (IK9_RS16455 or IK9_RS25635 or IK9_RS22765 or WP_000022490.1) or IK9_RS20725 or (IK9_RS05150 or IK9_RS03490) or IK9_RS12420 | -
Hydrolysis of Glycyl-L-methionine | Glycyl-L-methionine + Water ⇌ Glycine + L-methionine | cytosol | 3.4.11.23 | (IK9_RS22765 or IK9_RS25635 or IK9_RS16455 or WP_000022490.1) or IK9_RS20725 or (IK9_RS03490 or IK9_RS05150) or IK9_RS12420 | -
Hydrolysis of Glycyl-L-asparagine | Glycyl-L-asparagine + Water ⇌ L-asparagine + Glycine | cytosol | 3.4.11.23 | (IK9_RS25635 or IK9_RS22765 or IK9_RS16455 or WP_000022490.1) or IK9_RS20725 or (IK9_RS03490 or IK9_RS05150) or IK9_RS12420 | -
Hydrolysis of Glycyl-L-aspartate | Glycyl-L-aspartate + Water ⇌ L-aspartate + Glycine | cytosol | 3.4.11.23 | (IK9_RS22765 or IK9_RS25635 or IK9_RS16455 or WP_000022490.1) or IK9_RS20725 or (IK9_RS03490 or IK9_RS05150) or IK9_RS12420 | -
Hydrolysis of Glycyl-L-glutamine | Glycyl-L-glutamine + Water ⇌ L-glutamine + Glycine | cytosol | 3.4.11.23 | (IK9_RS16455 or IK9_RS22765 or IK9_RS25635 or WP_000022490.1) or IK9_RS20725 or (IK9_RS05150 or IK9_RS03490) or IK9_RS12420 | -
Hydrolysis of Glycyl-L-glutamate | Glycyl-L-glutamate + Water ⇌ L-glutamate + Glycine | cytosol | 3.4.11.23 | (WP_000022490.1 or IK9_RS16455 or IK9_RS22765 or IK9_RS25635) or IK9_RS20725 or (IK9_RS05150 or IK9_RS03490) or IK9_RS12420 | -
Hydrolysis of Glycylleucine | Glycylleucine + Water ⇌ Glycine + L-leucine | cytosol | 3.4.11.2 | (WP_000022490.1 or IK9_RS22765 or IK9_RS25635 or IK9_RS16455) or IK9_RS20725 or (IK9_RS03490 or IK9_RS05150) or IK9_RS12420 | -
Hydrolysis of Glycylphenylalanine | Glycylphenylalanine + Water ⇌ Glycine + L-phenylalanine | cytosol | 3.4.11.2 | (IK9_RS22765 or IK9_RS25635 or IK9_RS16455 or WP_000022490.1) or IK9_RS20725 or (IK9_RS05150 or IK9_RS03490) or IK9_RS12420 | -
Hydrolysis of Prolylglycine | Glycylproline + Water ⇌ Glycine + L-proline | cytosol | 3.4.13.18 | (WP_000022490.1 or IK9_RS16455 or IK9_RS25635 or IK9_RS22765) or IK9_RS20725 or (IK9_RS03490 or IK9_RS05150) or IK9_RS12420 | -
Hydrolysis of Glycyl-L-tyrosine | Glycyl-L-tyrosine + Water ⇌ Glycine + L-tyrosine | cytosol | 3.4.11.23 | (IK9_RS25635 or IK9_RS22765 or IK9_RS16455 or WP_000022490.1) or IK9_RS20725 or (IK9_RS03490 or IK9_RS05150) or IK9_RS12420 | -
Gly-Cys aminopeptidase | Gly-Cys + Water → L-cysteine + Glycine | cytosol | - | (IK9_RS22765 or IK9_RS25635 or IK9_RS16455 or WP_000022490.1) or IK9_RS20725 or (IK9_RS05150 or IK9_RS03490) or IK9_RS12420 | -